AGORA2 Acinetobacter baumannii AB 2008 15 52: genome-scale metabolic model of Acinetobacter baumannii AB 2008 15 52 (version 2.01)
AGORA2 reconstructs the metabolism of human-associated microbes: drafts from KBase/ModelSEED refined with the DEMETER pipeline (Heinken et al. 2023, PMID 36658342).

The model has 1568 reactions, 1363 metabolites and 805 genes. Metabolites by compartment: cytosol 1073, extracellular space 145, periplasm 145.

Subsystems (reactions, genes):
- Transport, periplasmatic: 310, 0
- Glycerophospholipid metabolism: 182, 24
- Exchange/demand reaction: 159, 105
- Fatty acid synthesis: 131, 28
- Nucleotide interconversion: 56, 32
- Valine, leucine, and isoleucine metabolism: 36, 45
- Cell wall biosynthesis: 34, 19
- Lipopolysaccharide biosynthesis: 30, 11
- Arginine and proline metabolism: 26, 33
- Glycolysis/gluconeogenesis: 25, 34
- Folate metabolism: 24, 20
- Methionine and cysteine metabolism: 22, 25
- Glycine, serine, alanine, and threonine metabolism: 22, 27
- Citric acid cycle: 21, 23
- Ubiquinone and other terpenoid-quinone biosynthesis: 20, 8
- NAD metabolism: 19, 19
- Reactions with no subsystem: 19, 8
- Pyruvate metabolism: 18, 25
- Peptide metabolism: 18, 6
- Phenylalanine metabolism: 18, 24
- Histidine metabolism: 16, 18
- Pentose phosphate pathway: 16, 14
- Biotin metabolism: 15, 7
- Terpenoid backbone biosynthesis: 14, 8
- Glyoxylate and dicarboxylate metabolism: 14, 16
- Purine catabolism: 13, 13
- Vitamin B12 metabolism: 13, 8
- Thiamine metabolism: 13, 16
- Vitamin B2 metabolism: 13, 13
- Butanoate metabolism: 12, 25
- Purine synthesis: 12, 12
- Benzoate degradation: 11, 17
- Tryptophan metabolism: 11, 21
- CoA synthesis: 11, 8
- Lysine metabolism: 10, 15
- Vitamin B6 metabolism: 10, 8
- Glutamate metabolism: 10, 13
- Alanine and aspartate metabolism: 10, 18
- Tyrosine metabolism: 9, 14
- Pyrimidine synthesis: 9, 17
- Heme synthesis: 9, 8
- Propanoate metabolism: 8, 10
- Fatty acid oxidation: 8, 11
- Sulfur metabolism: 8, 10
- Pyrimidine catabolism: 8, 5
- Glutathione metabolism: 7, 11
- Urea cycle: 7, 9
- Aminosugar metabolism: 7, 8
- Drug metabolism: 6, 3
- Beta-alanine metabolism: 5, 9
- Ascorbate and aldarate metabolism: 5, 4
- Nitrogen metabolism: 5, 3
- Unassigned: 5, 5
- Pentose and glucuronate interconversions: 4, 7
- Naphthalene degradation: 4, 2
- Others: 4, 8
- Tetrahydrobiopterin metabolism: 3, 2
- Cholesterol metabolism: 3, 2
- Fructose and mannose metabolism: 3, 4
- Nucleotide salvage pathway: 3, 2
- Inositol phosphate metabolism: 3, 1
- ROS detoxification: 3, 8
- Polycyclic aromatic hydrocarbon degradation: 2, 1
- Nucleotide sugar metabolism: 2, 0
- Galactose metabolism: 2, 4
- tRNA Charging: 2, 2
- Starch and sucrose metabolism: 2, 2
- Carbon fixation pathways in prokaryotes: 1, 6
- Aminobenzoate degradation: 1, 1
- Phosphonate and phosphinate metabolism: 1, 1
- Miscellaneous: 1, 2
- Biosynthesis of siderophore group nonribosomal peptides: 1, 1
- Transport, extracellular: 1, 1
- Aminophosphonate metabolism: 1, 1
- Oxidative phosphorylation: 1, 1